1386968.3 (emmamglass/PATHGENN): Reactions with no subsystem
Organism: Francisella tularensis subsp. novicida PA10-7858
90 reactions and 74 genes.
The model names genes by KEGG entries, such as lagg:B0E33_10030. These are probably homologs, not this organism's own genes.

1. Monocarboxylic acid amide amidohydrolase, EC 3.5.1.4
   Monocarboxylic acid amide + H2O <-> Carboxylic acid + NH3  (cytosol)
   Genes: lagg:B0E33_10030 or vei:Veis_0353

2. Udp Glucose Nad 6 Oxidoreductase
   UDP-glucose + H2O + NAD -> UDPglucuronate + NADH + 4 H+  (cytosol)
   Genes: fcn:FN3523_1486

3. ATP:N-acetyl-D-glucosamine 1-phosphotransferase, EC 2.7.1.162
   N-Acetyl-beta-D-glucosamine + ATP <-> 2-acetamido-2-deoxy-1-O-phosphonato-alpha-D-glucopyranose + ADP + H+  (cytosol)
   Genes: labr:CHH27_22135

4. tRNA containing 5-carboxymethylaminomethyl-2-thiouridine:oxygenoxidoreductase, EC 1.5.3.-
   tRNA containing cnm5s2U + O2 + H2O <-> H2O2 + Glyoxalate + tRNA containing 5-aminomethyl-2-thiouridine  (cytosol)
   Genes: nba:CUN60_06555 or fpt:BZ13_53

5. S-adenosyl-L-methionine:tRNA 5-methylaminomethyl-2-thiouridinemethyltransferase, EC 2.1.1.61
   S-Adenosyl-L-methionine + tRNA containing 5-aminomethyl-2-thiouridine <-> S-Adenosyl-homocysteine + tRNA containing 5-methylaminomethyl-2-thiouridylate + H+  (cytosol)
   Genes: nba:CUN60_06555 or fpt:BZ13_53

6. menaquinol:O2 oxidoreductase (H+-transporting), EC 1.10.3.12
   2 Menaquinol + O2 <-> 2 mql7 + 2 H2O  (cytosol)
   Genes: bmd:BMD_1861 or pjd:Pjdr2_0127 or tvu:AB849_008550 or tvu:AB849_008545

7. NADH:(quinone-acceptor) oxidoreductase, EC 1.6.5.2
   Vitamin K + NADH + H+ <-> Reduced Vitamin K + NAD  (cytosol)
   Genes: esj:SJ05684_b55300 or dat:HRM2_16600 or ftn:FTN_1280 or ftn:FTN_0186 or est:DN752_04175

8. Dihydrolipoamide Dehydrogenase, EC 1.8.1.4
   Dihydrolipoamide + NAD <-> Lipoamide + NADH + H+  (cytosol)
   Genes: stj:SALIVA_0696 or ftd:AS84_1013

9. PYRUVATEDECARB-RXN, EC 1.2.4.1
   Pyruvate + H+ + Lipoamide -> S-Acetyldihydrolipoamide + CO2  (cytosol)
   Genes: ftn:FTN_1494

10. 3-Methyl-2-Oxobutanoate:Lipoamide Oxidoreductase(Decarboxylating And Acceptor-2-Methylpropanoylating), EC 1.2.4.4
   H+ + 3-Methyl-2-oxobutanoate + Lipoamide -> S-(2-Methylpropionyl)-dihydrolipoamide + CO2  (cytosol)
   Genes: phm:PSMK_10410

11. 2-oxoisovalerate dehydrogenase, putative / 3-methyl-2-oxobutanoate dehydrogenase, putative / branched-chain alpha-keto acid dehydrogenase E1 alpha subunit, putative, EC 1.2.4.4
   2-Oxo-3-methylvalerate + H+ + Lipoamide <-> S-(2-Methylbutanoyl)-dihydrolipoamide + CO2  (cytosol)
   Genes: phm:PSMK_10410

12. tRNA-guanine:queuine tRNA-ribosyltransferase, EC 2.4.2.29
   Base Q + tRNA guanine <-> tRNA queuine + Guanine  (cytosol)
   Genes: psf:PSE_3210 or ftn:FTN_1100

13. 4-Carboxy-2-oxo-3-hexenedioate delta2,delta4-2-oxo,delta3-isomerase, EC 5.3.3.10
   4-Carboxy-2-oxo-3-hexenedioate <-> 4-Carboxy-2-hydroxyhexa-2,4-dienedioate  (cytosol)
   Genes: nba:CUN60_02350

14. rxn03431, EC 1.1.2.8
   NA 1986 + Pyrroloquinoline-quinone -> PQQH2 + 2-Propyn-1-al  (cytosol)
   Genes: mars:A8C75_12620

15. 2-Propyn-1-al:NAD+ oxidoreductase, EC 1.2.1.3
   H2O + NAD + 2-Propyn-1-al <-> Propynoate + NADH + 2 H+  (cytosol)
   Genes: sld:T261_0279 or ftn:FTN_0963

16. 4-amino-4-deoxy-alpha-L-arabinopyranosyl ditrans,octacis-undecaprenyl phosphate:KDO2-lipid A 4-amino-4-deoxy-alpha-L-arabinopyranosyltransferase, EC 2.4.2.43
   kdo2-lipid a + Undecaprenyl phosphate alpha-L-Ara4N <-> alpha-Kdo-(2->4)-alpha-Kdo-(2->6)-[4-P-L-Ara4N]-lipid A + (2Z,6Z,10Z,14Z,18Z,22Z,26Z,30Z,34E,38E)-3,7,11,15,19,23,27,31,35,39,43-undecamethyltetratetraconta-2,6,10,14,18,22,26,30,34,38,42-undecaen-1-yl phosphate  (cytosol)
   Genes: geo:Geob_1553

17. Undecaprenyl Phosphate-Alpha-L-Ara4N Transferase, EC 2.4.2.43
   Lipid IV(A) + Undecaprenyl phosphate alpha-L-Ara4N <-> Lipid IIA + (2Z,6Z,10Z,14Z,18Z,22Z,26Z,30Z,34E,38E)-3,7,11,15,19,23,27,31,35,39,43-undecamethyltetratetraconta-2,6,10,14,18,22,26,30,34,38,42-undecaen-1-yl phosphate  (cytosol)
   Genes: geo:Geob_1553

18. Undecaprenyl Phosphate-Alpha-L-Ara4N Transferase, EC 2.4.2.43
   kdo2-lipid iva + Undecaprenyl phosphate alpha-L-Ara4N <-> 4'-alpha-L-Ara4N-alpha-KDO-(2->4)-alpha-KDO-(2->6)-lipid IVA + (2Z,6Z,10Z,14Z,18Z,22Z,26Z,30Z,34E,38E)-3,7,11,15,19,23,27,31,35,39,43-undecamethyltetratetraconta-2,6,10,14,18,22,26,30,34,38,42-undecaen-1-yl phosphate  (cytosol)
   Genes: geo:Geob_1553

19. UDP-glucose:ditrans,octacis-undecaprenyl-phosphate glucose phosphotransferase, EC 2.7.8.31
   (2Z,6Z,10Z,14Z,18Z,22Z,26Z,30Z,34E,38E)-3,7,11,15,19,23,27,31,35,39,43-undecamethyltetratetraconta-2,6,10,14,18,22,26,30,34,38,42-undecaen-1-yl phosphate + UDP-glucose <-> alpha-D-Glucopyranosyl-diphospho-ditrans,octacis-undecaprenol + UMP  (cytosol)
   Genes: bbt:BBta_1068 or pbor:BSF38_00473

20. dTDPglucose 4-epimerase, EC 5.1.3.2
   dTDPglucose <-> dTDP-galactose  (cytosol)
   Genes: fty:CH70_706 or nmr:Nmar_0168 or ftu:FTT_1462c or carh:EGY05_23655

21. Glycodeoxycholate amidohydrolase, EC 3.5.1.24
   Glycodeoxycholate + H2O <-> Deoxycholate + Glycine  (cytosol)
   Genes: bvs:BARVI_00680 or nsa:Nitsa_1273 or dms:E8L03_19155 or mey:TM49_20510

22. Protein biosynthesis
   0.5 L-Alanine + 0.25 L-Arginine + 0.5 L-Asparagine + 0.5 L-Aspartate + 0.05 L-Cysteine + 0.25 L-Glutamine + 0.5 L-Glutamate + 0.5 Glycine + 0.05 L-Histidine + 0.5 L-Isoleucine + 0.5 L-Leucine + 0.5 L-Lysine + 0.25 L-Methionine + 0.5 L-Phenylalanine + 0.25 L-Proline + 0.5 L-Serine + 0.5 L-Threonine + 0.05 L-Tryptophan + 0.25 L-Tyrosine + 0.5 L-Valine + H2O + 20 ATP -> Protein biosynthesis + 20 ADP + 20 Phosphate  (cytosol)

23. Biomass Reaction
   0.4 Protein biosynthesis + 0.15 RNA transcription + 0.05 DNA replication + 0.05 Lipid + 0.2 Cofactor Pool + 20 H2O + 20 ATP -> Biomass + 20 ADP + 20 Phosphate  (cytosol)

24. Taurodeoxycholate amidohydrolase, EC 3.5.1.24
   Taurodeoxycholate + H2O <-> Taurine + Deoxycholate  (cytosol)
   Genes: bvs:BARVI_00680 or nsa:Nitsa_1273 or dms:E8L03_19155 or mey:TM49_20510

25. Methanol Hydrogen Peroxide Oxidoreductase, EC 1.11.1.21, 1.11.1.6, 1.11.1.7
   Methanol + H2O2 -> Formaldehyde + 2 H2O  (cytosol)
   Genes: ftd:AS84_42

26. CTP:tRNA cytidylyltransferase, EC 2.7.7.72
   tRNA with a 3' cytidine + CTP <-> tRNA with a 3' CC + PPi + H+  (cytosol)
   Genes: ftn:FTN_1607

27. ATP:tRNA adenylyltransferase, EC 2.7.7.72
   tRNA with a 3' CC + ATP <-> tRNA with a 3' CCA end + PPi + H+  (cytosol)
   Genes: ftn:FTN_1607

28. 4-(phosphonooxy)threonine:NAD oxidoreductase, EC 1.1.1.262
   NAD + 4-(Phosphonooxy)-threonine -> NADH + CO2 + 3-Amino-2-oxopropyl phosphate  (cytosol)
   Genes: rhj:HZY79_12550

29. Pled, EC 2.7.7.65
   2 GTP <-> cdiGMP + 2 PPi + 2 H+  (cytosol)
   Genes: tjr:TherJR_1765 or pep:AQ505_20000 or jas:FJQ89_27405 or mbu:Mbur_2108

30. (FeFe)-hydrogenase, EC 1.12.7.2, 1.12.99.-
   2 H+ + 2 Reducedferredoxin <-> 2 Oxidizedferredoxin + H2  (cytosol)
   Genes: thg:TCELL_1277 or cpo:COPRO5265_0933 or barc:AOA65_1904

31. Zeta Carotene Hydrogen Donor Oxygen Oxidoreductase
   Neurosporene + H2 -> zeta-Carotene  (cytosol)
   Genes: falb:HYN59_11345

32. Purine-Nucleoside:Phosphate Ribosyltransferase, EC 2.4.2.1
   Purine + Ribose 1-phosphate -> Nebularine + Phosphate  (cytosol)
   Genes: ftw:FTW_1473

33. ATP:adenylylsulfate 3'-phosphotransferase, EC 2.7.1.25
   ATP + Adenylylselenate <-> 3'-Phosphoadenylylselenate + ADP + H+  (cytosol)
   Genes: ftl:FTL_1036 or bja:bll1475 or brk:CWS35_01960 or pmob:HG718_01310

34. N-Acetylmuramoyl-Ala amidohydrolase, EC 3.5.1.28
   N-Acetylmuramoyl-Ala + H2O <-> N-Acetyl-D-muramoate + L-Alanine  (cytosol)
   Genes: rua:D1823_01155 or btf:YBT020_06015

35. L-Serine hydro-lyase (adding homocysteine), EC 4.2.1.22
   Selenohomocysteine + L-Serine <-> Selenocystathionine + H2O  (cytosol)
   Genes: ftl:FTL_1174

36. rxn03282, EC 1.1.1.1
   5beta-Cholestane-3alpha,7alpha,26-triol + NAD <-> 3alpha,7alpha-Dihydroxy-5beta-cholestan-26-al + NADH + H+  (cytosol)
   Genes: efa:EF0111

37. 3alpha,7alpha-Dihydroxy-5beta-cholestan-26-al:NAD+ oxidoreductase, EC 1.2.1.3
   H2O + NAD + 3alpha,7alpha-Dihydroxy-5beta-cholestan-26-al <-> 3alpha,7alpha-Dihydroxy-5beta-cholestanate + NADH + 2 H+  (cytosol)
   Genes: sld:T261_0279 or ftn:FTN_0963

38. [enzyme]-S-sulfanylcysteine:tRNA-uridine sulfurtransferase(ATP-hydrolysing), EC 2.8.1.4
   tRNA uridine + C15812 + ATP <-> tRNA containing s2U + C15811 + PPi + AMP  (cytosol)
   Genes: ftn:FTN_0108

39. Reduced-Riboflavin:Nad+ Oxidoreductase, EC 1.5.1.30, 1.5.1.41
   NADH + 2 H+ + Riboflavin <-> Reduced riboflavin + NAD  (cytosol)
   Genes: lcr:LCRIS_01859

40. Fadh2:Nad+ Oxidoreductase, EC 1.5.1.37
   NADH + FAD + H+ <-> NAD + FADH2  (cytosol)
   Genes: lcr:LCRIS_01859

41. glutathione-disulfide reductase, EC 1.8.1.7
   NADH + H+ + Oxidized glutathione <-> NAD + 2 GSH  (cytosol)
   Genes: ftd:AS84_1706

42. 3'-Phosphoadenylylsulfate:phenol sulfotransferase, EC 2.8.2.1
   Phenol + 3-phosphoadenylylsulfate -> Arylsulfate + Adenosine 3-5-bisphosphate + H+  (cytosol)
   Genes: mmt:Metme_3623

43. 3'(2'),5'-BISPHOSPHATE-NUCLEOTIDASE-RXN, EC 3.1.3.7
   Adenosine 3-5-bisphosphate + H2O -> Phosphate + AMP  (cytosol)
   Genes: dal:Dalk_2742

44. (S)-2-Acetolactate pyruvate-lyase (carboxylating), EC 2.2.1.6
   Pyruvate + 2-Hydroxyethyl-ThPP <-> (2S)-2-hydroxy-2-methyl-3-oxobutanoate + TPP  (cytosol)
   Genes: ftu:FTT_0642 or ftn:FTN_1042

45. (S)-2-Aceto-2-hydroxybutanoate pyruvate-lyase (carboxylating), EC 2.2.1.6
   2-Oxobutyrate + 2-Hydroxyethyl-ThPP <-> 2-Aceto-2-hydroxybutanoate + TPP  (cytosol)
   Genes: ftu:FTT_0642 or ftn:FTN_1042

46. 2-Acetolactate pyruvate-lyase (carboxylating), EC 2.2.1.6
   Pyruvate + 2-Hydroxyethyl-ThPP <-> TPP + ALCTT  (cytosol)
   Genes: ftu:FTT_0642 or ftn:FTN_1042

47. Protein N6 Octanoyl Lysine Sulfur Sulfurtransferase
   2 S + S-Adenosyl-L-methionine + Protein N6-(octanoyl)lysine <-> 5'-Deoxyadenosine + Protein N6-(lipoyl)lysine + L-Methionine + H+  (cytosol)
   Genes: ftu:FTT_0653

48. Fructokinase, EC 2.7.1.1, 2.7.1.4
   ATP + D-Fructose <-> ADP + H+ + D-fructose-6-phosphate  (cytosol)
   Genes: ftn:FTN_0646

49. Cytochrome C Oxidase, EC 1.7.2.1, 1.9.3.1
   O2 + 4 H+ + 4 Cytochrome c2+ <-> 2 H2O + 4 Cytochrome c3+  (cytosol)
   Genes: bgo:BM43_1044

50. 1.3.1.10-RXN, EC 1.3.1.104, 1.3.1.39
   Acyl-[acyl-carrier protein] + NADP <-> trans-2,3-Dehydroacyl-[acyl-carrier protein] + NADPH + H+  (cytosol)
   Genes: ftn:FTN_1228

51. (5-L-Glutamyl)-Peptide:Se-Methylselenocysteine 5-Glutamyltransferase, EC 2.3.2.2
   Se-Methylselenocysteine + (5-L-Glutamyl)-peptide <-> 5-L-Glutamyl-Se-methylselenocysteine + Peptide  (cytosol)
   Genes: ftn:FTN_1159

52. gamma-glutamyltranspeptidase family protein, EC 2.3.2.2
   Leukotriene C4 + H2O <-> LTD4 + 2-Aminoglutaric acid  (cytosol)
   Genes: ftn:FTN_1159

53. Gamma Glutamyl Beta Aminopropiononitrile Amidohydrolase
   2-Aminoglutaric acid + H+ + L-3-Cyanoalanine -> gamma-Glutamyl-3-aminopropiononitrile + H2O + CO2  (cytosol)
   Genes: ftn:FTN_1159

54. Atp:L-Selenomethione S-Adenosyltransferase, EC 2.5.1.6
   Selenomethionine + H2O + ATP <-> Se-Adenosylselenomethionine + Phosphate + PPi + H+  (cytosol)
   Genes: ftl:FTL_1739

55. Aconitate Hydratase, Glyoxysome, EC 4.2.1.3
   Citrate <-> Isocitrate  (cytosol)
   Genes: ftn:FTN_1623

56. Nicotinate Nucleotide Pyrophosphate Phosphoribosyltransferase Carboxylating
   H+ + 5 PRPP + 3 Quinolinate -> 6 PPi + 13 CO + 3 Nicotinate ribonucleotide  (cytosol)
   Genes: ftd:AS84_1849

57. glycerol-3-phosphate acyltransferase (C14:0), EC 2.3.1.15
   Glycerol-3-phosphate + Myristoyl-ACP -> 1-tetradecanoyl-sn-glycerol 3-phosphate + ACP  (cytosol)

58. acetate:[acyl-carrier-protein] ligase (AMP-forming), EC 6.2.1.35
   ATP + Acetate + ACP -> PPi + AMP + H+ + Acetyl-ACP  (cytosol)

59. 1-tetradecanoyl-sn-glycerol 3-phosphate O-acyltransferase (n-C14:0), EC 2.3.1.51
   1-tetradecanoyl-sn-glycerol 3-phosphate + H+ + Myristoyl-ACP -> 1,2-ditetradecanoyl-sn-glycerol 3-phosphate + ACP  (cytosol)

60. Phosphatidate phosphatase (n-C14:0), EC 3.1.3.4
   1,2-ditetradecanoyl-sn-glycerol 3-phosphate + H2O -> 1,2-Diacyl-sn-glycerol ditetradecanoyl + Phosphate + H+  (cytosol)

61. myristoyl-UDP-glucosyltransferase (monoglucosyl)
   UDP-glucose + 1,2-Diacyl-sn-glycerol ditetradecanoyl -> UDP + Monoglucosyl-1,2 dimyristoylglycerol  (cytosol)

62. myristoyl-UDP-glucosyltransferase (diglucosyl)
   Monoglucosyl-1,2 dimyristoylglycerol + UDP-glucose -> Diglucosyl-1,2 dimyristoylglycerol + UDP  (cytosol)

63. Lipid composition
   0.005 Phosphatidylglycerol dioctadecanoyl + 0.005 Phosphatidylglycerophosphate ditetradecanoyl + 0.005 Phosphatidylglycerophosphate dihexadecanoyl + 0.005 Diglucosyl-1,2 dipalmitoylglycerol + 0.005 Diglucosyl-1,2 dimyristoylglycerol + 0.005 Monoglucosyl-1,2 dipalmitoylglycerol + 0.005 Monoglucosyl-1,2 dimyristoylglycerol -> Lipid  (cytosol)

64. CDP-diacylglycerol synthetase (n-C14:0), EC 2.7.7.41
   CTP + 1,2-ditetradecanoyl-sn-glycerol 3-phosphate -> PPi + H+ + CDP-1,2-ditetradecanoylglycerol  (cytosol)

65. Phosphatidylglycerol synthase (n-C14:0), EC 2.7.8.5
   CDP-1,2-ditetradecanoylglycerol + Glycerol-3-phosphate -> Phosphatidylglycerophosphate ditetradecanoyl + CMP  (cytosol)

66. 4-amino-2-methyl-5-phosphomethylpyrimidine synthetase
   H2O + AIR -> 4-Amino-5-phosphomethyl-2-methylpyrimidine + 2 Formate + 4 H+  (cytosol)

67. L-arginine,NADH:oxygen oxidoreductase (nitric-oxide-forming)
   3 NADH + 4 O2 + 2 L-Arginine + H+ -> 2 Citrulline + 2 NO + 4 H2O + 3 NAD  (cytosol)

68. nitric oxide, NADPH2:oxygen oxidoreductase, EC 1.14.12.17
   NADPH + 2 O2 + 2 NO -> NADP + H+ + 2 Nitrate  (cytosol)

69. Glycerol-3-Phosphate: Acyl-Coa Acyltransferase (16:0), EC 2.3.1.15
   H+ + Glycerol-3-phosphate + Palmitoyl-CoA -> 1-hexadecanoyl-sn-glycerol 3-phosphate + CoA  (cytosol)

70. palmitoyl-1-acylglycerol-3-phosphate O-acyltransferase, EC 2.3.1.51
   Palmitoyl-CoA + 1-hexadecanoyl-sn-glycerol 3-phosphate -> CoA + 1,2-dihexadecanoyl-sn-glycerol 3-phosphate  (cytosol)

71. CDP-diacylglycerol synthetase (n-C16:0), EC 2.7.7.41
   1,2-dihexadecanoyl-sn-glycerol 3-phosphate + CTP -> PPi + H+ + CDP-1,2-dihexadecanoylglycerol  (cytosol)

72. Phosphatidylglycerol synthase (n-C16:0), EC 2.7.8.5
   CDP-1,2-dihexadecanoylglycerol + Glycerol-3-phosphate -> Phosphatidylglycerophosphate dihexadecanoyl + CMP  (cytosol)

73. Phosphatidate phosphatase (n-C16:0), EC 3.1.3.4
   H2O + 1,2-dihexadecanoyl-sn-glycerol 3-phosphate -> Phosphate + H+ + 1,2-Diacyl-sn-glycerol dihexadecanoyl  (cytosol)

74. palmitoyl-UDP-glucosyltransferase (monoglucosyl)
   1,2-Diacyl-sn-glycerol dihexadecanoyl + UDP-glucose -> Monoglucosyl-1,2 dipalmitoylglycerol + UDP  (cytosol)

75. palmitoyl-UDP-glucosyltransferase (diglucosyl)
   UDP-glucose + Monoglucosyl-1,2 dipalmitoylglycerol -> Diglucosyl-1,2 dipalmitoylglycerol + UDP  (cytosol)

76. RNA transcription
   0.5 CTP + 0.5 UTP + 2 ATP + 0.5 GTP + H2O -> RNA transcription + 2 ADP + 2 Phosphate + PPi  (cytosol)

77. 1-octadecanoyl-sn-glycerol 3-phosphate O-acyltransferase (n-C18:0), EC 2.3.1.51
   1-octadecanoyl-sn-glycerol 3-phosphate + 2 H+ + Octadecanoyl-ACP -> 1,2-dioctadecanoyl-sn-glycerol 3-phosphate + ACP  (cytosol)

78. CDP-diacylglycerol synthetase (n-C18:0), EC 2.7.7.41
   1,2-dioctadecanoyl-sn-glycerol 3-phosphate + CTP -> PPi + H+ + CDP-1,2-dioctadecanoylglycerol  (cytosol)

79. Phosphatidylglycerol synthase (n-C18:0), EC 2.7.8.5
   CDP-1,2-dioctadecanoylglycerol + Glycerol-3-phosphate -> Phosphatidylglycerophosphate dioctadecanoyl + CMP  (cytosol)

80. phosphatidylglycerol phosphate phosphatase (n-C18:0), EC 3.1.3.27
   H2O + Phosphatidylglycerophosphate dioctadecanoyl -> Phosphate + H+ + Phosphatidylglycerol dioctadecanoyl  (cytosol)

81. ubiquinol:O2 oxidoreductase, EC 1.10.3.10, 1.10.3.11
   O2 + 2 QH2 -> 2 H2O + 2 Q  (cytosol)

82. Cofactor Pool
   0.005 BIOT + 0.005 PAN + 0.005 Pyridoxol + 0.005 Folate + 0.005 Nicotinamide + 0.005 ABEE + 0.005 Riboflavin + 0.005 Thiamin + 0.005 Co2+ + 0.005 Mn2+ + 0.005 Mg + 0.005 Na+ + 0.005 Ca2+ + 0.005 Fe2+ + 0.005 K+ + 0.005 Cl- + 0.005 Acetyl-CoA + 0.0005 CoA + 0.0005 FAD + 0.005 NAD + 0.005 NADH + 0.005 NADP + 0.005 NADPH + 0.005 ATP + 0.005 ADP + 0.5 Phosphate + 0.005 PPi + 0.005 GTP + 0.005 GDP -> Cofactor Pool  (cytosol)

83. DNA replication
   dATP + 0.5 dCTP + TTP + 0.5 dGTP + 4 ATP + H2O -> DNA replication + 4 ADP + 4 Phosphate + PPi  (cytosol)

84. protoporphyrinogen oxidase anaerobic
   ProtoporphyrinogenIX -> 6 H+ + Protoporphyrin  (cytosol)

85. Acetyl-Coa Carboxylase (Biotin-Dependent), EC 6.4.1.2
   Carboxybiotin-carboxyl-carrier protein + Acetyl-CoA <-> Malonyl-CoA + Holo-[carboxylase]  (cytosol)
   Genes: ftq:RO31_0402 or ftw:FTW_0793

86. B-Ketoacyl Synthetase (Palmitate, N-C16:0)
   14 NADPH + Acetyl-CoA + 20 H+ + 7 Malonyl-CoA -> 6 H2O + 14 NADP + 8 CoA + 7 CO2 + Palmitate  (cytosol)

87. B-Ketoacyl Synthetase (Octadecanoate)
   16 NADPH + Acetyl-CoA + 23 H+ + 8 Malonyl-CoA -> 7 H2O + 16 NADP + 9 CoA + 8 CO2 + ocdca  (cytosol)

88. biotin carboxylase, EC 6.3.4.14
   ATP + H2CO3 + Holo-[carboxylase] <-> ADP + Phosphate + H+ + Carboxybiotin-carboxyl-carrier protein  (cytosol)
   Genes: fcf:FNFX1_0554

89. Hydrogen selenide:NADP+ oxidoreductase, EC 1.8.1.2
   3 H2O + 3 NADPH + Selenide -> 3 NADP + 10 H+ + Selenite  (cytosol)

90. Hydrogen-sulfide:ferredoxin oxidoreductase, EC 1.8.7.1
   7 H+ + Selenite + 6 Reducedferredoxin -> 3 H2O + Selenide + 6 Oxidizedferredoxin  (cytosol)

Genes: lagg:B0E33_10030, vei:Veis_0353, dal:Dalk_2742, fcn:FN3523_1486, labr:CHH27_22135, nba:CUN60_06555, fpt:BZ13_53, bmd:BMD_1861, pjd:Pjdr2_0127, tvu:AB849_008550, tvu:AB849_008545, falb:HYN59_11345, esj:SJ05684_b55300, dat:HRM2_16600, ftn:FTN_1280, ftn:FTN_0186, est:DN752_04175, stj:SALIVA_0696, ftd:AS84_1013, psf:PSE_3210, ftn:FTN_1100, nba:CUN60_02350, mars:A8C75_12620, geo:Geob_1553, fty:CH70_706, nmr:Nmar_0168, ftu:FTT_1462c, carh:EGY05_23655, bvs:BARVI_00680, nsa:Nitsa_1273, dms:E8L03_19155, mey:TM49_20510, ftd:AS84_42, ftn:FTN_1607, rhj:HZY79_12550, tjr:TherJR_1765, pep:AQ505_20000, jas:FJQ89_27405, mbu:Mbur_2108, thg:TCELL_1277, cpo:COPRO5265_0933, barc:AOA65_1904, ftw:FTW_1473, bbt:BBta_1068, pbor:BSF38_00473, ftl:FTL_1036, bja:bll1475, brk:CWS35_01960, pmob:HG718_01310, rua:D1823_01155, btf:YBT020_06015, ftl:FTL_1174, efa:EF0111, sld:T261_0279, ftn:FTN_0963, ftn:FTN_1494, ftq:RO31_0402, ftw:FTW_0793, ftn:FTN_0108, lcr:LCRIS_01859, ftd:AS84_1706, mmt:Metme_3623, ftu:FTT_0642, ftn:FTN_1042, phm:PSMK_10410, ftu:FTT_0653, ftn:FTN_0646, bgo:BM43_1044, ftn:FTN_1228, ftn:FTN_1159, ftl:FTL_1739, ftn:FTN_1623, ftd:AS84_1849, fcf:FNFX1_0554